One subsystem of BPE_RA8 (Devlin-Moyer/macaw), a genome-scale metabolic model of an organism or community that the file does not name: 3 reactions and 3 genes.

1. glycerate 2-kinase, EC 2.7.1.165
   ATP + D-glycerate -> 2-phospho-D-glycerate + ADP + H+  (system)
   Genes: BP3332

2. enolase;phosphoglycerate enolase;phosphopyruvate hydratase, EC 4.2.1.11
   2-phospho-D-glycerate <-> phosphoenolpyruvate + H2O  (system)
   Genes: BP2386

3. pyruvate kinase, EC 2.7.1.40
   ADP + phosphoenolpyruvate + H+ -> ATP + pyruvate  (system)
   Genes: BP3333

Subsystem: Entner-Doudoroff pathway II (non-phosphorylative)